Heme synthesis in Streptococcus pneumoniae MLV 016
Subsystem of AGORA2 Streptococcus pneumoniae MLV 016, a genome-scale metabolic model of Streptococcus pneumoniae MLV 016, version 2.01. It holds 7 reactions and 2 genes.

1. Ferrochelatase, Cytosol
   Fe2+ + Protoporphyrin → 2 H+ + Protoheme  (cytosol)
   Genes: SPMLV016_RS10670

2. glutamate-1-semialdehyde aminotransferase, EC 5.4.3.8
   L-Glutamate 1-semialdehyde ⇌ 5-Amino-4-oxopentanoate  (cytosol)

3. Porphobilinogen Synthase, EC 4.2.1.24
   2 5-Amino-4-oxopentanoate → 2 H2O + H+ + Porphobilinogen  (cytosol)

4. Hydroxymethylbilane Synthase, EC 2.5.1.61, 4.3.1.8
   H2O + 4 Porphobilinogen → Hydroxymethylbilane + 4 Ammonium  (cytosol)

5. Uroporphyrinogen-Iii Synthase, EC 4.2.1.75
   Hydroxymethylbilane → H2O + Uroporphyrinogen III  (cytosol)

6. Uroporphyrinogen Decarboxylase (Uroporphyrinogen Iii), EC 4.1.1.37
   4 H+ + Uroporphyrinogen III → 4 CO2 + Coproporphyrinogen III  (cytosol)

7. Coproporphyrinogen Oxidase (O2 Required), EC 1.3.3.3
   Coproporphyrinogen III + 2 H+ + O2 → 2 CO2 + 2 H2O + Protoporphyrinogen IX  (cytosol)
   Genes: SPMLV016_RS09010

Genes: SPMLV016_RS09010, SPMLV016_RS10670